Drug metabolism - cytochrome P450 in Gardnerella vaginalis
Subsystem of 2702.103 (emmamglass/bacterialvaginosis_interactions), a genome-scale metabolic model of Gardnerella vaginalis. It holds 4 reactions and 2 genes.
The model file names no subsystems; reactions are grouped by the subsystem or pathway that their identifiers have in BiGG, VMH, KEGG or MetaCyc, so a group may be only a fragment of its pathway.
Identifiers like gvg:HMPREF0421_20841 are KEGG genes, often of other species, which seem to stand in for this genome's matching genes.

- 2-Phenyl-1,3-propanediol monocarbamate + NAD ⇌ 3-Carbamoyl-2-phenylpropionaldehyde + NADH + H+ in the cytosol. 2-phenyl-1,3-propanediol monocarbamate:NAD+ oxidoreductase (EC 1.1.1.1), encoded by gvg:HMPREF0421_20841.
- 4-Hydroxy-5-phenyltetrahydro-1,3-oxazin-2-one + NAD → 5-Phenyl-1,3-oxazinane-2,4-dione + NADH + H+ in the cytosol. 4-hydroxy-5-phenyltetrahydro-1,3-oxazin-2-one:NAD+ oxidoreductase (EC 1.1.1.1), encoded by gvg:HMPREF0421_20841.
- Aldophosphamide + NADH + H+ ⇌ Alcophosphamide + NAD in the cytosol. alcophosphamide:NAD+ oxidoreductase (EC 1.1.1.1), encoded by gvg:HMPREF0421_20841.
- GSH + Aldophosphamide ⇌ 4-Glutathionyl cyclophosphamide + H2O in the cytosol. 4-Glutathionyl Cyclophosphamide Hydrolase (EC 2.5.1.18), encoded by abs:AZOBR_p1130155.